One subsystem of S1SBMLmodel (Benjamin-Reyes-S/MitoCore-curation-workflow), a genome-scale metabolic model of Homo sapiens: 6 reactions and 3 genes.

1. ICDHy Isocitrate + NADP(+) -> 2-oxoglutarate + CO(2) + NADPH, EC 1.1.1.42
   NADP [cytosol] + Isocitrate [cytosol] + 3.45066e-06 Pseudo-metabolite of protein ENSG00000138413 [sMOMENT] + 0.000161004 prot_pool pseudometabolite for unmeasured proteins [autoPACMEN] -> NADPH [cytosol] + 2-Oxoglutarate [cytosol] + CO2 [cytosol]
   Genes: IDH1

2. ICDHy Isocitrate + NADP(+) -> 2-oxoglutarate + CO(2) + NADPH, EC 1.1.1.42
   NADPH [cytosol] + 2-Oxoglutarate [cytosol] + CO2 [cytosol] + 7.93651e-05 Pseudo-metabolite of protein ENSG00000138413 [sMOMENT] + 0.0037031 prot_pool pseudometabolite for unmeasured proteins [autoPACMEN] -> NADP [cytosol] + Isocitrate [cytosol]
   Genes: IDH1

3. ACONT Citrate -> Isocitrate, EC 4.2.1.3
   Isocitrate [cytosol] + 5.34188e-05 Pseudo-metabolite of protein ENSG00000122729 [sMOMENT] + 0.00525636 prot_pool pseudometabolite for unmeasured proteins [autoPACMEN] -> Citrate [cytosol] + arm reaction metabolite for splitting of ACONT [sMOMENT]
   Genes: ACO1

4. ACONT Citrate -> Isocitrate, EC 4.2.1.3
   Citrate [cytosol] + 1.06827e-06 Pseudo-metabolite of protein ENSG00000122729 [sMOMENT] + 0.000105116 prot_pool pseudometabolite for unmeasured proteins [autoPACMEN] -> Isocitrate [cytosol] + arm reaction metabolite for splitting of ACONT forward [sMOMENT]
   Genes: ACO1

5. ACONT Citrate -> Isocitrate, EC 4.2.1.3
   Isocitrate [cytosol] + 5.34188e-05 Pseudo-metabolite of protein ENSG00000100412 [sMOMENT] + 0.0045633 prot_pool pseudometabolite for unmeasured proteins [autoPACMEN] -> Citrate [cytosol] + arm reaction metabolite for splitting of ACONT [sMOMENT]
   Genes: ACO2

6. ACONT Citrate -> Isocitrate, EC 4.2.1.3
   Citrate [cytosol] + 1.06827e-06 Pseudo-metabolite of protein ENSG00000100412 [sMOMENT] + 9.12566e-05 prot_pool pseudometabolite for unmeasured proteins [autoPACMEN] -> Isocitrate [cytosol] + arm reaction metabolite for splitting of ACONT forward [sMOMENT]
   Genes: ACO2

Genes: IDH1, ACO1, ACO2

Subsystem: Reductive carboxylation